v4.1.2 (Halion1/dFBA-Y.lipo): Biosynthesis of antibiotics (part 2 of 2)
Organism: Yarrowia lipolytica
279 reactions and 200 genes.

reaction | equation | compartment | EC | gene rule | PMID
y000560: hydroxymethylglutaryl CoA synthase | acetoacetyl-CoA + acetyl-CoA + H2O -> 3-hydroxy-3-methylglutaryl-CoA + CoA + H+ | mitochondrion | 2.3.3.10 | YALI0F30481g | -
y000300: citrate synthase | acetyl-CoA + H2O + oxaloacetate -> citrate + CoA + H+ | mitochondrion | 2.3.3.1 | YALI0E00638g or YALI0E02684g | 9140965
y000302: citrate to cis-aconitate(3-) | citrate <-> cis-aconitate + H2O | mitochondrion | 4.2.1.3 | YALI0D09361g or YALI0E14949g | 21623372
y000280: cis-aconitate(3-) to isocitrate | cis-aconitate + H2O <-> isocitrate | mitochondrion | 4.2.1.3 | YALI0D09361g or YALI0E14949g | 21623372
y000658: isocitrate dehydrogenase (NAD+) | isocitrate + NAD -> 2-oxoglutarate + CO2 + NADH | mitochondrion | 1.1.1.41 | YALI0D06303g or (YALI0E05137g and YALI0D06303g) or YALI0E05137g | 1644826
y000832: oxoglutarate dehydrogenase (lipoamide) | 2-oxoglutarate + H+ + lipoamide -> CO2 + S(8)-succinyldihydrolipoamide | mitochondrion | 1.2.4.2, 1.8.1.4, 2.3.1.61 | YALI0E16929g and YALI0D20768g and YALI0E33517g | 10224250
y000831: oxoglutarate dehydrogenase (dihydrolipoamide S-succinyltransferase) | CoA + S(8)-succinyldihydrolipoamide -> dihydrolipoamide + succinyl-CoA | mitochondrion | 1.2.4.2, 1.8.1.4, 2.3.1.61 | YALI0E16929g and YALI0D20768g and YALI0E33517g | 2178788
y000505: glycine-cleavage complex (lipoamide) | dihydrolipoamide + NAD -> H+ + lipoamide + NADH | mitochondrion | 1.2.4.2, 1.4.4.2, 1.8.1.4, 2.1.2.10, 2.3.1.61 | YALI0E00242g and YALI0F02849g and YALI0D20768g and YALI0A09856g | -
y000504: glycine-cleavage complex (lipoamide) | H+ + L-glycine + lipoamide -> CO2 + S(8)-aminomethyldihydrolipoamide | mitochondrion | 1.4.4.2, 1.8.1.4, 2.1.2.10 | YALI0E00242g and YALI0F02849g and YALI0D20768g and YALI0A09856g | -
y000509: glycine-cleavage system (lipoamide) | S(8)-aminomethyldihydrolipoamide + THF -> 5,10-methylenetetrahydrofolate + ammonium + dihydrolipoamide | mitochondrion | 1.4.4.2, 1.8.1.4, 2.1.2.10 | YALI0E00242g and YALI0F02849g and YALI0D20768g and YALI0A09856g | -
y000503: glycine hydroxymethyltransferase | L-serine + THF <-> 5,10-methylenetetrahydrofolate + H2O + L-glycine | mitochondrion | 2.1.2.1 | YALI0D22484g or YALI0E16346g | 22672422, 8852837
y000501: glycine cleavage system | L-glycine + NAD + THF -> 5,10-methylenetetrahydrofolate + ammonium + CO2 + NADH | mitochondrion | 1.4.4.2, 1.8.1.4, 2.1.2.10 | YALI0E00242g and YALI0F02849g and YALI0D20768g and YALI0A09856g | -
y000506: glycine-cleavage complex (lipoylprotein) | H+ + L-glycine + lipoylprotein -> CO2 + S(8)-aminomethyldihydrolipoylprotein | mitochondrion | 1.4.4.2, 1.8.1.4, 2.1.2.10 | YALI0E00242g and YALI0F02849g and YALI0D20768g and YALI0A09856g | -
y000507: glycine-cleavage complex (lipoylprotein) | S(8)-aminomethyldihydrolipoylprotein + THF -> 5,10-methylenetetrahydrofolate + ammonium + dihydrolipoylprotein | mitochondrion | 1.4.4.2, 1.8.1.4, 2.1.2.10 | YALI0E00242g and YALI0F02849g and YALI0D20768g and YALI0A09856g | -
y000508: glycine-cleavage complex (lipoylprotein) | dihydrolipoylprotein + NAD -> H+ + lipoylprotein + NADH | mitochondrion | 1.4.4.2, 1.8.1.4, 2.1.2.10 | YALI0E00242g and YALI0F02849g and YALI0D20768g and YALI0A09856g | -
y001022: succinate-CoA ligase (ADP-forming) | ADP + phosphate + succinyl-CoA -> ATP + CoA + succinate | mitochondrion | 6.2.1.5 | YALI0D04741g and YALI0E24013g | 9874242
y001021: succinate dehydrogenase (ubiquinone-6) | succinate + ubiquinone-6 <-> fumarate + ubiquinol-6 | mitochondrion | 1.3.5.1 | YALI0A14784g and YALI0D11374g and YALI0E29667g and YALI0D23397g | 9929002
y000451: fumarase | fumarate + H2O <-> (S)-malate | mitochondrion | 4.2.1.2 | YALI0C06776g | 9627400
y000713: malate dehydrogenase | (S)-malate + NAD <-> H+ + NADH + oxaloacetate | mitochondrion | 1.1.1.37 | YALI0D16753g or YALI0E14190g | 9175438
y000028: 2-methylcitrate synthase | H2O + oxaloacetate + propionyl-CoA -> 2-methylcitrate + CoA + H+ | mitochondrion | 2.3.3.1 | YALI0E00638g or YALI0E02684g | 16332871
y001088: valine transaminase, mitochondiral | 2-oxoglutarate + L-valine <-> 3-methyl-2-oxobutanoate + L-glutamate | mitochondrion | 2.6.1.42 | YALI0D01265g | 9748245
y000818: ornithine transacetylase | L-glutamate + N(2)-acetyl-L-ornithine -> N-acetyl-L-glutamate + ornithine | mitochondrion | 2.3.1.1, 2.3.1.35 | YALI0E13057g | -
y001838: homocitrate synthase | 2-oxoglutarate + acetyl-CoA + H2O -> CoA + H+ + homocitrate | mitochondrion | 2.3.3.14 | YALI0F31075g | -
y000027: 2-methylcitrate dehydratase | homocitrate <-> but-1-ene-1,2,4-tricarboxylic acid + H2O | mitochondrion | 4.2.1.36 | YALI0E02728g | 5908136
y000542: homoacontinate hydratase | but-1-ene-1,2,4-tricarboxylic acid + H2O <-> homoisocitrate | mitochondrion | 4.2.1.36 | YALI0E02728g | 2507177
y000545: homoisocitrate dehydrogenase | homoisocitrate + NAD -> 2-oxoadipic acid + CO2 + H+ + NADH | mitochondrion | 1.1.1.87 | YALI0D10593g | 10714900
y002131: isocitrate dehydrogenase | isocitrate + NADP(+) -> 2-oxoglutarate + CO2 + NADPH | mitochondrion | 1.1.1.42 | YALI0F04095g | 1989987, 8099357
y000178: aldehyde dehydrogenase (indole-3-acetaldehyde, NADP) | H2O + indol-3-ylacetaldehyde + NADP(+) -> 2 H+ + indole-3-acetate + NADPH | mitochondrion | 1.2.1.5 | YALI0C03025g or YALI0D07942g or YALI0E00264g or YALI0F04444g | 9675847
y000032: 3',5'-bisphosphate nucleotidase | adenosine 3',5'-bismonophosphate + H2O -> AMP + phosphate | cytoplasm | 3.1.3.7 | YALI0F27665g | 7809627
y000097: acetolactate synthase | H+ + 2 pyruvate -> 2-acetyllactic acid + CO2 | mitochondrion | 2.2.1.6 | YALI0C00253g or (YALI0C09636g and YALI0C00253g) | 8972574
y000096: acetohydroxy acid isomeroreductase | 2-acetyllactic acid + H+ + NADPH -> (R)-2,3-dihydroxy-3-methylbutanoate + NADP(+) | mitochondrion | 1.1.1.86 | YALI0D03135g | 8972574
y000352: dihydroxy-acid dehydratase (2,3-dihydroxy-3-methylbutanoate) | (R)-2,3-dihydroxy-3-methylbutanoate -> 3-methyl-2-oxobutanoate + H2O | mitochondrion | 4.2.1.9 | YALI0C23408g | 14576278
y000100: acetyl-CoA C-acyltransferase (palmitoyl-CoA) | 3-oxooctadecanoyl-CoA + CoA -> acetyl-CoA + palmitoyl-CoA | peroxisome | 2.3.1.16 | YALI0E18568g | -
y000301: citrate synthase, peroxisomal | acetyl-CoA + H2O + oxaloacetate -> CoA + H+ + citrate | peroxisome | 2.3.3.16 | YALI0E00638g or YALI0E02684g | 10587442
y000101: acetyl-CoA C-acyltransferase (tetracosanoyl-CoA) | 3-oxohexacosanoyl-CoA + CoA -> acetyl-CoA + tetracosanoyl-CoA | peroxisome | 2.3.1.16 | YALI0E18568g | -
y000102: acetyl-CoA C-acyltransferase (myristoyl-CoA) | 3-oxopalmitoyl-CoA + CoA -> acetyl-CoA + myristoyl-CoA | peroxisome | 2.3.1.16 | YALI0E18568g | -
y000105: acetyl-CoA C-acyltransferase (lauroyl-CoA) | 3-oxotetradecanoyl-CoA + CoA -> acetyl-CoA + lauroyl-CoA | peroxisome | 2.3.1.16 | YALI0E18568g | -
y000106: acetyl-CoA C-acyltransferase (octanoyl-CoA) | 3-oxodecanoyl-CoA + CoA -> acetyl-CoA + octanoyl-CoA | peroxisome | 2.3.1.16 | YALI0E18568g | -
y000107: acetyl-CoA C-acyltransferase (decanoyl-CoA) | 3-oxolauroyl-CoA + CoA -> acetyl-CoA + decanoyl-CoA | peroxisome | 2.3.1.16 | YALI0E18568g | -
y000114: acetyl-CoA synthetase nuclear | ATP + CoA + acetate -> acetyl-CoA + AMP + diphosphate | nucleus | 6.2.1.1 | YALI0F05962g | 16857587
y000543: homocitrate synthase | 2-oxoglutarate + acetyl-CoA + H2O -> CoA + H+ + homocitrate | nucleus | 2.3.3.14 | YALI0F31075g | -
y000143: adenosine monophosphate deaminase | AMP + H+ + H2O -> ammonium + IMP | cytoplasm | 3.5.4.6 | YALI0E11495g | -
y000148: adenylate kinase | AMP + ATP -> 2 ADP | cytoplasm | 2.7.4.3 | YALI0B00704g | -
y000149: adenylate kinase | AMP + ATP -> 2 ADP | mitochondrion | 2.7.4.10 | YALI0F26521g | -
y000150: adenylate kinase (GTP) | AMP + GTP <-> ADP + GDP | mitochondrion | 2.7.4.10 | YALI0F26521g | -
y000152: adenylosuccinate lyase | adenylo-succinate <-> AMP + fumarate | cytoplasm | 4.3.2.2 | YALI0B17402g | -
y000207: argininosuccinate lyase | (N(omega)-L-arginino)succinic acid <-> fumarate + L-arginine | cytoplasm | 4.3.2.1 | YALI0D26367g | -
y000452: fumarase, cytoplasmic | fumarate + H2O <-> (S)-malate | cytoplasm | 4.2.1.2 | YALI0C06776g | 11585823, 20231875
y000206: arginase | H2O + L-arginine -> ornithine + urea | cytoplasm | 3.5.3.1 | YALI0E07535g | -
y000816: ornithine carbamoyltransferase | carbamoyl phosphate + ornithine -> H+ + L-citrulline + phosphate | cytoplasm | 2.1.3.3 | YALI0D14894g | -
y000208: argininosuccinate synthase | ATP + L-aspartate + L-citrulline <-> (N(omega)-L-arginino)succinic acid + AMP + diphosphate + H+ | cytoplasm | 6.3.4.5 | - | 35347
y000817: ornithine decarboxylase | H+ + ornithine -> CO2 + putrescine | cytoplasm | 4.1.1.17 | YALI0B11330g | -
y000165: mitochondrial alcohol dehydrogenase | acetaldehyde + H+ + NADH -> ethanol + NAD | mitochondrion | 1.1.1.1 | YALI0A15147g or YALI0A16379g or YALI0D25630g or YALI0E07766g or YALI0E17787g | 12499363
y000167: aldehyde dehydrogenase (2-methylbutanol, NAD) | 2-methylbutanal + H+ + NADH -> 2-methylbutanol + NAD | mitochondrion | 1.1.1.1 | YALI0A15147g or YALI0A16379g or YALI0D25630g or YALI0E07766g or YALI0E17787g | 12499363
y000169: aldehyde dehydrogenase (2-phenylethanol, NAD) | H+ + NADH + phenylacetaldehyde -> 2-phenylethanol + NAD | cytoplasm | 1.1.1.-, 1.1.1.1, 1.1.1.284 | YALI0A15147g or YALI0A16379g or YALI0D25630g or YALI0E07766g or YALI0E17787g or YALI0F09603g | 12702265
y000170: aldehyde dehydrogenase (2-phenylethanol, NAD) | H+ + NADH + phenylacetaldehyde -> 2-phenylethanol + NAD | mitochondrion | 1.1.1.1 | YALI0A15147g or YALI0A16379g or YALI0D25630g or YALI0E07766g or YALI0E17787g | 12499363
y000174: aldehyde dehydrogenase (acetylaldehyde, NAD) | acetaldehyde + H2O + NAD -> acetate + 2 H+ + NADH | mitochondrion | 1.2.1.5 | YALI0C03025g or YALI0D07942g or YALI0E00264g or YALI0F04444g | 15256563
y000176: aldehyde dehydrogenase (indole-3-acetaldehyde, NAD) | H2O + indol-3-ylacetaldehyde + NAD -> 2 H+ + indole-3-acetate + NADH | mitochondrion | 1.2.1.5 | YALI0C03025g or YALI0D07942g or YALI0E00264g or YALI0F04444g | -
y000180: aldehyde dehydrogenase (isoamyl alcohol, NAD) | 3-methylbutanal + H+ + NADH -> isoamylol + NAD | mitochondrion | 1.1.1.1 | YALI0A15147g or YALI0A16379g or YALI0D25630g or YALI0E07766g or YALI0E17787g | 12499363
y000183: aldehyde dehydrogenase (isobutyl alcohol, NAD) | H+ + isobutyraldehyde + NADH -> isobutanol + NAD | mitochondrion | 1.1.1.1 | YALI0A15147g or YALI0A16379g or YALI0D25630g or YALI0E07766g or YALI0E17787g | 12499363
y000187: aldehyde dehydrogenase (tryptophol, NAD) | H+ + indol-3-ylacetaldehyde + NADH -> NAD + tryptophol | mitochondrion | 1.1.1.1 | YALI0A15147g or YALI0A16379g or YALI0D25630g or YALI0E07766g or YALI0E17787g | 12499363
y000201: Aminobutyraldehyde dehydrogenase | 4-aminobutanal + H2O + NAD -> gamma-aminobutyrate + 2 H+ + NADH | mitochondrion | 1.2.1.5 | YALI0C03025g or YALI0D07942g or YALI0E00264g or YALI0F04444g | -
y000215: aspartate kinase | ATP + L-aspartate -> 4-phospho-L-aspartate + ADP | cytoplasm | 2.7.2.4 | YALI0D11704g | 9315655
y000219: aspartate-semialdehyde dehydrogenase | 4-phospho-L-aspartate + H+ + NADPH -> L-aspartate 4-semialdehyde + NADP(+) + phosphate | cytoplasm | 1.2.1.11 | YALI0D13596g | 2570346
y000546: homoserine dehydrogenase (NADH) | H+ + L-aspartate 4-semialdehyde + NADH -> L-homoserine + NAD | cytoplasm | 1.1.1.3 | YALI0D01089g | 8500624, 11341914
y000547: homoserine dehydrogenase (NADP) | H+ + L-aspartate 4-semialdehyde + NADPH -> L-homoserine + NADP(+) | cytoplasm | 1.1.1.3 | YALI0D01089g | 8500624
y000244: C-s24 sterol reductase | ergosta-5,7,22,24(28)-tetraen-3beta-ol + H+ + NADPH -> ergosterol + NADP(+) | endoplasmic reticulum | 1.3.1.71 | YALI0D19206g | -
y000249: CAAX farnesyltransferase | 4-hydroxybenzoate + nonaprenyl diphosphate <-> diphosphate + 2 H+ + nonaprenyl 4-hydroxybenzoate | cytoplasm | 2.5.1.58 | YALI0D14762g and YALI0B16126g | 1763050
y000255: catalase | 2 hydrogen peroxide -> 2 H2O + oxygen | cytoplasm | 1.11.1.6 | YALI0E34265g or YALI0E34749g or YALI0F30987g | 3536508
y000256: catalase | 2 hydrogen peroxide -> 2 H2O + oxygen | peroxisome | 1.11.1.6 | YALI0E34265g or YALI0E34749g or YALI0F30987g | 9931255
y000303: citrate to cis-aconitate(3-), cytoplasmic | citrate <-> cis-aconitate + H2O | cytoplasm | 4.2.1.3 | YALI0D09361g or YALI0E14949g | 15975908
y002305: cis-aconitate(3-) to isocitrate | cis-aconitate + H2O <-> isocitrate | cytoplasm | 4.2.1.3 | YALI0D09361g or YALI0E14949g | 15975908
y000312: cysteine synthase | hydrogen sulfide + O-acetyl-L-serine -> acetate + H+ + L-cysteine | cytoplasm | 2.5.1.47, 2.5.1.49 | YALI0D25168g | 21623372, 7765825
y000443: formaldehyde dehydrogenase | formaldehyde + glutathione + NAD -> H+ + NADH + S-formylglutathione | cytoplasm | 1.1.1.-, 1.1.1.1, 1.1.1.284 | YALI0F09603g | -
y000533: hexokinase (D-fructose:ATP) | ATP + D-fructose -> ADP + D-fructose 6-phosphate + H+ | cytoplasm | 2.7.1.1 | YALI0B22308g | -
y000534: hexokinase (D-glucose:ATP) | ATP + D-glucose -> ADP + D-glucose 6-phosphate + H+ | cytoplasm | 2.7.1.1, 2.7.1.2 | YALI0B22308g or YALI0E15488g | 6394965
y000758: myo-inositol-1-phosphate synthase | D-glucose 6-phosphate -> 1D-myo-inositol 1-phosphate | cytoplasm | 5.5.1.4 | YALI0B04312g | -
y000888: phosphoglucomutase | D-glucose 6-phosphate <-> D-glucose 1-phosphate | cytoplasm | 5.4.2.2 | YALI0E02090g | 18042468, 8119301
y001084: UTP-glucose-1-phosphate uridylyltransferase | D-glucose 1-phosphate + H+ + UTP <-> diphosphate + UDP-D-glucose | cytoplasm | 2.7.7.9 | YALI0A02310g | 7588797
y001070: UDPglucose 4-epimerase | UDP-D-glucose <-> UDP-D-galactose | cytoplasm | 5.1.3.2, 5.1.3.3 | YALI0E26829g | -
y000535: hexokinase (D-mannose:ATP) | ATP + D-mannose -> ADP + D-mannose 6-phosphate + H+ | cytoplasm | 2.7.1.1 | YALI0B22308g | -
y000902: phosphomannomutase | D-mannose 1-phosphate <-> D-mannose 6-phosphate | cytoplasm | 5.4.2.8 | YALI0D13112g | -
y000661: isocitrate dehydrogenase (NADP+), peroxisomal | isocitrate + NADP(+) -> 2-oxoglutarate + CO2 + NADPH | peroxisome | 1.1.1.42 | YALI0F04095g | 9175438
y000218: aspartate transaminase | 2-oxoglutarate + L-aspartate <-> L-glutamate + oxaloacetate | peroxisome | 2.6.1.1 | YALI0B02178g or YALI0F29337g | 9288922
y001065: tyrosine transaminase | 3-(4-hydroxyphenyl)pyruvate + L-glutamate -> 2-oxoglutarate + L-tyrosine | peroxisome | 2.6.1.1 | YALI0B02178g or YALI0F29337g | -
y000683: L-erythro-4-hydroxyglutamate:2-oxoglutarate aminotransferase | 2-oxoglutarate + erythro-4-hydroxy-L-glutamic acid -> 4-hydroxy-2-oxoglutarate + L-glutamate | peroxisome | 2.6.1.1 | YALI0B02178g or YALI0F29337g | -
y000715: malate dehydrogenase, peroxisomal | (S)-malate + NAD <-> H+ + NADH + oxaloacetate | peroxisome | 1.1.1.37 | YALI0D16753g or YALI0E14190g | 9175438
y000668: itaconate-CoA ligase (ADP-forming) | ATP + CoA + itaconate <-> ADP + itaconyl-CoA + phosphate | mitochondrion | 6.2.1.5 | YALI0D04741g and YALI0E24013g | 9874242
y000675: L-allo-threonine aldolase | L-allothreonine -> acetaldehyde + L-glycine | cytoplasm | 4.1.2.48 | YALI0A21417g | 9151955
y000687: L-hydroxyproline reductase (NADP) | 1-pyrroline-3-hydroxy-5-carboxylic acid + 2 H+ + NADPH -> L-proline + NADP(+) | cytoplasm | 1.5.1.2 | YALI0B14399g | -
y000692: L-threonine deaminase | L-threonine -> 2-oxobutanoate + ammonium | cytoplasm | 4.3.1.17, 4.3.1.19 | YALI0E10307g | 1628804
y000693: L-threonine deaminase | L-threonine -> 2-oxobutanoate + ammonium | mitochondrion | 4.3.1.19 | YALI0D02497g | 3289762
y000016: 2-aceto-2-hydroxybutanoate synthase | 2-oxobutanoate + H+ + pyruvate -> (S)-2-acetyl-2-hydroxybutanoate + CO2 | mitochondrion | 2.2.1.6 | YALI0C00253g or (YALI0C09636g and YALI0C00253g) | 8972574
y000669: ketol-acid reductoisomerase (2-aceto-2-hydroxybutanoate) | (S)-2-acetyl-2-hydroxybutanoate + H+ + NADPH -> (2R,3R)-2,3-dihydroxy-3-methylpentanoate + NADP(+) | mitochondrion | 1.1.1.86 | YALI0D03135g | 3027658
y000353: dihydroxy-acid dehydratase (2,3-dihydroxy-3-methylpentanoate) | (2R,3R)-2,3-dihydroxy-3-methylpentanoate -> (S)-3-methyl-2-oxopentanoate + H2O | mitochondrion | 4.2.1.9 | YALI0C23408g | 14576278
y000698: lanosterol synthase | (S)-2,3-epoxysqualene -> lanosterol | cytoplasm | 5.4.99.7 | YALI0F04378g | -
y000317: cytochrome P450 lanosterol 14-alpha-demethylase (NADP) | 2 H+ + lanosterol + 3 NADPH + 3 oxygen -> 4,4-dimethyl-5alpha-cholesta-8,14,24-trien-3beta-ol + formate + 4 H2O + 3 NADP(+) | cytoplasm | 1.14.13.70, 1.6.2.4 | YALI0B05126g and YALI0D04422g | 10622712
y000231: C-14 sterol reductase | 4,4-dimethyl-5alpha-cholesta-8,14,24-trien-3beta-ol + H+ + NADPH -> 14-demethyllanosterol + NADP(+) | cytoplasm | 1.3.1.70 | YALI0B23298g | -
y000241: C-4 sterol methyl oxidase (4,4-dimethylzymosterol) | 14-demethyllanosterol + 3 H+ + 3 NADPH + 3 oxygen -> 4beta-methylzymosterol-4alpha-carboxylic acid + 4 H2O + 3 NADP(+) | cytoplasm | 1.14.13.72 | YALI0F11297g | -
y000235: C-3 sterol dehydrogenase (4-methylzymosterol) | 4beta-methylzymosterol-4alpha-carboxylic acid + NAD -> 3-dehydro-4-methylzymosterol + CO2 + H+ + NADH | cytoplasm | 1.1.1.170 | YALI0C22165g | -
y000236: C-3 sterol keto reductase (4-methylzymosterol) | 3-dehydro-4-methylzymosterol + H+ + NADPH -> 4alpha-methylzymosterol + NADP(+) | cytoplasm | 1.1.1.270 | YALI0B17644g | -
y000238: C-4 methyl sterol oxidase | 4alpha-methylzymosterol + H+ + NADPH + oxygen -> H2O + NADP(+) + zymosterol intermediate 1a | cytoplasm | 1.14.13.72 | YALI0F11297g | -
y000239: C-4 methyl sterol oxidase | H+ + NADPH + oxygen + zymosterol intermediate 1a -> 2 H2O + NADP(+) + zymosterol intermediate 1b | cytoplasm | 1.14.13.72 | YALI0F11297g | -
y000240: C-4 methyl sterol oxidase | H+ + NADPH + oxygen + zymosterol intermediate 1b -> H2O + NADP(+) + zymosterol intermediate 1c | cytoplasm | 1.14.13.72 | YALI0F11297g | 22194828
y000721: malonyl-CoA-ACP transacylase | ACP1 + malonyl-CoA <-> carboxyacetyl-ACP + CoA | mitochondrion | 2.3.1.39 | (YALI0F30679g and YALI0A19096g and YALI0C19624g and YALI0D14850g) or (YALI0D24629g and YALI0F29975g and YALI0E18590g) | 15387819
y000796: nucleoside diphosphate kinase | ATP + dADP -> ADP + dATP | cytoplasm | 2.7.4.6 | YALI0F09229g | -
y000797: nucleoside diphosphate kinase | ATP + dCDP -> ADP + dCTP | cytoplasm | 2.7.4.6 | YALI0F09229g | -
y000798: nucleoside diphosphate kinase | ATP + dGDP -> ADP + dGTP | cytoplasm | 2.7.4.6 | YALI0F09229g | -
y000799: nucleoside diphosphate kinase | ATP + dTDP -> ADP + dTTP | cytoplasm | 2.7.4.6 | YALI0F09229g | -
y000800: nucleoside diphosphate kinase | ATP + GDP -> ADP + GTP | cytoplasm | 2.7.4.6 | YALI0F09229g | -
y000801: nucleoside diphosphate kinase | ATP + IDP -> ADP + ITP | cytoplasm | 2.7.4.6 | YALI0F09229g | -
y000802: nucleoside diphosphate kinase | ATP + dIDP <-> ADP + dITP | cytoplasm | 2.7.4.6 | YALI0F09229g | -
y000803: nucleoside diphosphate kinase | ATP + dUDP <-> ADP + dUTP | cytoplasm | 2.7.4.6 | YALI0F09229g | -
y000811: nucleoside-diphosphate kinase (ATP:UDP) | ATP + UDP -> ADP + UTP | cytoplasm | 2.7.4.6 | YALI0F09229g | -
y001069: UDP-N-acetylglucosamine diphosphorylase | H+ + N-acetyl-alpha-D-glucosamine 1-phosphate + UTP <-> diphosphate + UDP-N-acetyl-alpha-D-glucosamine | cytoplasm | 2.7.7.23 | YALI0E03146g | 16408321
y000882: phosphoacetylglucosamine mutase | N-acetyl-D-glucosamine 6-phosphate <-> N-acetyl-alpha-D-glucosamine 1-phosphate | cytoplasm | 5.4.2.3 | YALI0E29579g | 8174553
y000908: phosphoribosyl amino imidazolesuccinocarbozamide synthetase | ATP + L-aspartate + phosphoribosyl-carboxy-aminoimidazole -> 5'-phosphoribosyl-4-(N-succinocarboxamide)-5-aminoimidazole + ADP + H+ + phosphate | cytoplasm | 6.3.2.6 | YALI0E33033g | -
y000151: adenylosuccinate lyase (AICAR) | 5'-phosphoribosyl-4-(N-succinocarboxamide)-5-aminoimidazole -> AICAR + fumarate | cytoplasm | 4.3.2.2 | YALI0B17402g | -
y000940: proline oxidase (NAD) | FAD + L-proline -> 1-pyrroline-5-carboxylate + FADH2 | mitochondrion | 1.5.5.2 | YALI0B09625g | -
y000957: pyrroline-5-carboxylate reductase | 1-pyrroline-5-carboxylate + 2 H+ + NADPH -> L-proline + NADP(+) | cytoplasm | 1.5.1.2 | YALI0B14399g | -
y000961: pyruvate dehydrogenase | CoA + NAD + pyruvate -> acetyl-CoA + CO2 + NADH | mitochondrion | 1.2.4.1, 1.8.1.4, 2.3.1.12 | YALI0E27005g and YALI0F20702g and YALI0D20768g and YALI0B09845g and YALI0D23683g | 8433986
y001010: squalene epoxidase (NAD) | H+ + NADH + oxygen + squalene -> (S)-2,3-epoxysqualene + H2O + NAD | endoplasmic reticulum | 1.14.14.17 | YALI0E15730g | 10622712
y001011: squalene epoxidase (NADP) | H+ + NADPH + oxygen + squalene -> (S)-2,3-epoxysqualene + H2O + NADP(+) | endoplasmic reticulum | 1.14.14.17 | YALI0E15730g | 10622712
y001025: sulfate adenylyltransferase | ATP + H+ + sulphate -> 5'-adenylyl sulfate + diphosphate | cytoplasm | 2.7.7.4 | YALI0B08184g | 197388
y001030: tetrahydrofolate aminomethyltransferase | 5,10-methenyl-THF + H2O -> 5-formyltetrahydrofolic acid + H+ | mitochondrion | 1.4.4.2, 1.8.1.4, 2.1.2.10 | YALI0E00242g and YALI0F02849g and YALI0D20768g and YALI0A09856g | -
y001040: threonine aldolase | L-threonine -> acetaldehyde + L-glycine | cytoplasm | 4.1.2.48 | YALI0A21417g | 9151955
y002145: 3-oxoacyl-ACP reductase (3-hydroxybutanoyl-ACP) | H+ + NADPH + acetoacetyl-ACP -> NADP(+) + 3-hydroxybutanoyl-ACP | mitochondrion | 1.1.1.100 | YALI0C19965g or YALI0D05929g or YALI0F29975g | 9388293
y002146: 3-oxoacyl-ACP reductase (3-hydroxyhexanoyl-ACP) | H+ + NADPH + 3-oxo-hexanoyl-ACP -> NADP(+) + 3-hydroxyhexanoyl-ACP | mitochondrion | 1.1.1.100 | YALI0C19965g or YALI0D05929g or YALI0F29975g | 9388293
y002147: 3-oxoacyl-ACP reductase (3-hydroxyoctanoyl-ACP) | H+ + NADPH + 3-oxo-octanoyl-ACP -> NADP(+) + 3-hydroxyoctanoyl-ACP | mitochondrion | 1.1.1.100 | YALI0C19965g or YALI0D05929g or YALI0F29975g | 9388293
y002283: acetyl-CoA C-acyltransferase (acetyl-CoA) | CoA + acetoacetyl-CoA -> 2 acetyl-CoA | peroxisome | 2.3.1.16 | YALI0E18568g | 12697341
y002284: acetyl-CoA C-acyltransferase (butanoyl-CoA) | CoA + 3-oxohexanoyl-CoA -> acetyl-CoA + butanoyl-CoA | peroxisome | 2.3.1.16 | YALI0E18568g | 12697341
y002285: acetyl-CoA C-acyltransferase (hexanoyl-CoA) | CoA + 3-oxooctanoyl-CoA -> acetyl-CoA + hexanoyl-CoA | peroxisome | 2.3.1.16 | YALI0E18568g | 12697341
y002286: acetyl-CoA C-acyltransferase (stearoyl-CoA) | CoA + 3-oxoicosanoyl-CoA -> acetyl-CoA + stearoyl-CoA | peroxisome | 2.3.1.16 | YALI0E18568g | 12697341
y002287: acetyl-CoA C-acyltransferase (icosanoyl-CoA) | CoA + 3-oxodocosanoyl-CoA -> acetyl-CoA + icosanoyl-CoA | peroxisome | 2.3.1.16 | YALI0E18568g | 12697341
y002288: acetyl-CoA C-acyltransferase (docosanoyl-CoA) | CoA + 3-oxotetracosanoyl-CoA -> acetyl-CoA + docosanoyl-CoA | peroxisome | 2.3.1.16 | YALI0E18568g | 12697341
y002289: acetyl-CoA C-acyltransferase (cis-tetradec-7-enoyl-CoA) | CoA + 3-oxo-cis-hexadec-9-enoyl-CoA -> acetyl-CoA + cis-tetradec-7-enoyl-CoA | peroxisome | 2.3.1.16 | YALI0E18568g | 12697341
y002290: acetyl-CoA C-acyltransferase (cis-dodec-5-enoyl-CoA) | CoA + 3-oxo-cis-tetradec-7-enoyl-CoA -> acetyl-CoA + cis-dodec-5-enoyl-CoA | peroxisome | 2.3.1.16 | YALI0E18568g | 12697341
y002291: acetyl-CoA C-acyltransferase (cis-dec-3-enoyl-CoA) | CoA + 3-oxo-cis-dodec-5-enoyl-CoA -> acetyl-CoA + cis-dec-3-enoyl-CoA | peroxisome | 2.3.1.16 | YALI0E18568g | 12697341
y002292: acetyl-CoA C-acyltransferase (cis-hexadec-7-enoyl-CoA) | CoA + 3-oxo-cis-octadec-9-enoyl-CoA -> acetyl-CoA + cis-hexadec-7-enoyl-CoA | peroxisome | 2.3.1.16 | YALI0E18568g | 12697341
y002293: acetyl-CoA C-acyltransferase (cis-tetradec-5-enoyl-CoA) | CoA + 3-oxo-cis-hexadec-7-enoyl-CoA -> acetyl-CoA + cis-tetradec-5-enoyl-CoA | peroxisome | 2.3.1.16 | YALI0E18568g | 12697341
y002294: acetyl-CoA C-acyltransferase (cis-dodec-3-enoyl-CoA) | CoA + 3-oxo-cis-tetradec-5-enoyl-CoA -> acetyl-CoA + cis-dodec-3-enoyl-CoA | peroxisome | 2.3.1.16 | YALI0E18568g | 12697341